A KEGG organism pathway
Organism: Telluria mixta (Prokaryotes > Bacteria > Betaproteobacteria > Telluria) (part 7 of 10)
Genes are placed on KEGG's reference pathway by orthology. The organism may not use every step.

## Further reactions
  Ubiquinone + NADH + H+ => Ubiquinol + NAD+. Ubiquinone + NADH + H+ + 4 H+ <=> Ubiquinol + NAD+ + 4 H+ (R11945, EC 7.1.1.2). Catalysed by NADH-quinone oxidoreductase subunit A: P0M04_18120; NADH-quinone oxidoreductase subunit B: P0M04_18125; NADH-quinone oxidoreductase subunit C: P0M04_18130; NADH-quinone oxidoreductase subunit D: P0M04_18135; NADH-quinone oxidoreductase subunit E: nuoE (P0M04_18140); NADH-quinone oxidoreductase subunit F: nuoF (P0M04_18145); NADH-quinone oxidoreductase subunit G: nuoG (P0M04_18150); NADH-quinone oxidoreductase subunit H: nuoH (P0M04_18155); NADH-quinone oxidoreductase subunit I: nuoI (P0M04_18160); NADH-quinone oxidoreductase subunit J: P0M04_18165; NADH-quinone oxidoreductase subunit K: nuoK (P0M04_18170); NADH-quinone oxidoreductase subunit L: nuoL (P0M04_18175); NADH-quinone oxidoreductase subunit M: P0M04_18180; NADH-quinone oxidoreductase subunit N: nuoN (P0M04_18185).
  D-Ribose 5-phosphate <=> 5-Phospho-alpha-D-ribose 1-diphosphate. ATP + D-Ribose 5-phosphate <=> AMP + 5-Phospho-alpha-D-ribose 1-diphosphate (R01049, EC 2.7.6.1). Catalysed by ribose-phosphate pyrophosphokinase: P0M04_06830.
  2-Oxoadipate <=> Glutaryl-CoA. 2-Oxoadipate + CoA + NAD+ <=> Glutaryl-CoA + CO2 + NADH + H+ (R01933, EC 1.2.1.-). Catalysed by dihydrolipoyl dehydrogenase: P0M04_09975, lpdA; 2-oxoglutarate dehydrogenase E2 component (dihydrolipoamide succinyltransferase): odhB.
  Malonyl-[acyl-carrier protein] + Hexadecanoyl-[acp] <=> 3-Oxostearoyl-[acp]. Hexadecanoyl-[acp] + Malonyl-[acyl-carrier protein] <=> 3-Oxostearoyl-[acp] + Acyl-carrier protein + CO2 (R07762, EC 2.3.1.179, 2.3.1.41). Catalysed by 3-oxoacyl-[acyl-carrier-protein] synthase I: P0M04_21395; 3-oxoacyl-[acyl-carrier-protein] synthase II: fabF, P0M04_21410, P0M04_31615.
  3-Oxostearoyl-[acp] <=> (3R)-3-Hydroxyoctadecanoyl-[acyl-carrier protein]. 3-Oxostearoyl-[acp] + NADPH + H+ <=> (3R)-3-Hydroxyoctadecanoyl-[acyl-carrier protein] + NADP+ (R07763, EC 1.1.1.100). Catalysed by 3-oxoacyl-[acyl-carrier protein] reductase: P0M04_17915, fabG, P0M04_28790, P0M04_29130.
  (3R)-3-Hydroxyoctadecanoyl-[acyl-carrier protein] <=> (2E)-Octadecenoyl-[acp]. (3R)-3-Hydroxyoctadecanoyl-[acyl-carrier protein] <=> (2E)-Octadecenoyl-[acp] + H2O (R07764, EC 2.3.1.-, 4.2.1.-). Catalysed by 3-hydroxyacyl-[acyl-carrier-protein] dehydratase: fabZ.
  (2E)-Octadecenoyl-[acp] <=> Octadecanoyl-[acyl-carrier protein]. (2E)-Octadecenoyl-[acp] + NADH + H+ <=> Octadecanoyl-[acyl-carrier protein] + NAD+ (R07765, EC 1.3.1.9). Catalysed by enoyl-[acyl-carrier protein] reductase I: fabI.
  Retinol <=> Retinal. Retinol + NAD+ <=> Retinal + NADH + H+ (R02124, EC 1.1.1.1). Catalysed by S-(hydroxymethyl)glutathione dehydrogenase / alcohol dehydrogenase: P0M04_04235.
  Links beta-Carotene and Zeaxanthin. beta-Carotene + 4 Reduced ferredoxin + 2 H+ + 2 Oxygen <=> Zeaxanthin + 4 Oxidized ferredoxin + 2 H2O (R09747, EC 1.14.15.24). Catalysed by beta-carotene 3-hydroxylase: P0M04_04505.
  CoA <=> Acyl-carrier protein. CoA + Apo-[acyl-carrier protein] <=> Adenosine 3',5'-bisphosphate + Acyl-carrier protein (R01625, EC 2.7.8.7, 2.7.8.-). Catalysed by holo-[acyl-carrier protein] synthase: acpS (P0M04_19250); 4'-phosphopantetheinyl transferase: P0M04_20270.
  Acetoacetyl-CoA <=> Acetoacetate. Succinyl-CoA + Acetoacetate <=> Succinate + Acetoacetyl-CoA (R00410, EC 2.8.3.5). Catalysed by 3-oxoacid CoA-transferase subunit A: P0M04_21435; 3-oxoacid CoA-transferase subunit B: P0M04_21440.
  Acetoacetyl-CoA <=> (S)-3-Hydroxybutanoyl-CoA. (S)-3-Hydroxybutanoyl-CoA + NADP+ <=> Acetoacetyl-CoA + NADPH + H+ (R01976, EC 1.1.1.157). Catalysed by 3-hydroxybutyryl-CoA dehydrogenase: paaC.
  (R)-3-Hydroxybutanoyl-CoA <=> Poly-beta-hydroxybutyrate. n (R)-3-Hydroxybutanoyl-CoA <=> Poly-beta-hydroxybutyrate + n CoA (R04254, EC 2.3.1.304). Catalysed by poly[(R)-3-hydroxyalkanoate] polymerase subunit PhaC: P0M04_19970, P0M04_22655, P0M04_23925, phaC (P0M04_27955).
  Poly-beta-hydroxybutyrate <=> (R)-3-((R)-3-Hydroxybutanoyloxy)butanoate. Poly-beta-hydroxybutyrate + H2O <=> Poly[(R)-3-hydroxybutanoate]x + (R)-3-((R)-3-Hydroxybutanoyloxy)butanoate (R05118, EC 3.1.1.75). Catalysed by poly(3-hydroxybutyrate) depolymerase: phaZ (P0M04_02630), P0M04_09930.
  3-Oxopropanoate <=> beta-Alanine. L-Alanine + 3-Oxopropanoate <=> Pyruvate + beta-Alanine (R00907, EC 2.6.1.18). Catalysed by beta-alanine--pyruvate transaminase: P0M04_02940.
  Propanoyl-CoA <=> Propanoyl phosphate. Propanoyl-CoA + Orthophosphate <=> Propanoyl phosphate + CoA (R00921, EC 2.3.1.8). Catalysed by phosphate acetyltransferase: P0M04_22645.
  Propanoyl-CoA <=> 2-Methylacetoacetyl-CoA. Propanoyl-CoA + Acetyl-CoA <=> CoA + 2-Methylacetoacetyl-CoA (R00927, EC 2.3.1.16). Catalysed by acetyl-CoA acyltransferase: P0M04_06430.
  Propanoyl-CoA <=> Enzyme N6-(S-propyldihydrolipoyl)lysine. Propanoyl-CoA + Enzyme N6-(dihydrolipoyl)lysine <=> CoA + Enzyme N6-(S-propyldihydrolipoyl)lysine (R10998, EC 2.3.1.168). Catalysed by 2-oxoisovalerate dehydrogenase E2 component (dihydrolipoyl transacylase): P0M04_25720.
  2-Chloro-3-oxoadipate <=> 2,5-Dichloro-4-oxohex-2-enedioate. 2,5-Dichloro-4-oxohex-2-enedioate + 2 NADH + 2 H+ <=> 2-Chloro-3-oxoadipate + Hydrochloric acid + 2 NAD+ (R06848, EC 1.3.1.32). Catalysed by maleylacetate reductase: P0M04_19450.
  2,5-Dichloro-4-oxohex-2-enedioate <=> 2,5-Dichloro-carboxymethylenebut-2-en-4-olide. 2,5-Dichloro-carboxymethylenebut-2-en-4-olide + H2O <=> 2,5-Dichloro-4-oxohex-2-enedioate (R06835, EC 3.1.1.45). Catalysed by carboxymethylenebutenolidase: P0M04_02035, P0M04_03520, P0M04_04150.
  L-Glutamate <=> L-Glutamine. L-Glutamine + H2O <=> L-Glutamate + Ammonia (R00256, EC 6.3.5.5). Catalysed by carbamoyl-phosphate synthase large subunit: carB; carbamoyl-phosphate synthase small subunit: carA.
  L-Glutamate <=> D-Glutamate (R00260, EC 5.1.1.3). Catalysed by glutamate racemase: murI (P0M04_01855).
  2-Oxoglutarate <=> L-Glutamate. 2 L-Glutamate + NADP+ <=> L-Glutamine + 2-Oxoglutarate + NADPH + H+ (R00114, EC 1.4.1.13). Catalysed by glutamate synthase (NADPH) large chain: P0M04_09780; glutamate synthase (NADPH) small chain: P0M04_09785.
  L-Glutamate <=> (S)-1-Pyrroline-5-carboxylate. (S)-1-Pyrroline-5-carboxylate + NAD+ + 2 H2O <=> L-Glutamate + NADH + H+ (R00707, EC 1.2.1.88). Catalysed by RHH-type transcriptional regulator, proline utilization regulon repressor / proline dehydrogenase / delta 1-pyrroline-5-carboxylate dehydrogenase: putA.
  2-Oxoglutarate <=> L-Glutamate. L-Glutamate + NAD+ + H2O <=> 2-Oxoglutarate + Ammonia + NADH + H+ (R00243, EC 1.4.1.2, 1.4.1.3). Catalysed by glutamate dehydrogenase (NAD(P)+): P0M04_16885; glutamate dehydrogenase: P0M04_10970.
  Glyoxylate <=> 2-Hydroxy-3-oxopropanoate. 2 Glyoxylate <=> 2-Hydroxy-3-oxopropanoate + CO2 (R00013, EC 4.1.1.47). Catalysed by tartronate-semialdehyde synthase: gcl (P0M04_23045).
  Glyoxylate <=> Glycolate. Glycolate + NADP+ <=> Glyoxylate + NADPH + H+ (R00465, EC 1.1.1.79). Catalysed by glyoxylate/hydroxypyruvate reductase: P0M04_09455, P0M04_16355.
  (4R)-4-Hydroxy-2-oxoglutarate <=> L-erythro-4-Hydroxyglutamate. L-erythro-4-Hydroxyglutamate + 2-Oxoglutarate <=> (4R)-4-Hydroxy-2-oxoglutarate + L-Glutamate (R05052, EC 2.6.1.1). Catalysed by aspartate aminotransferase: P0M04_20595.
  L-erythro-4-Hydroxyglutamate <=> L-1-Pyrroline-3-hydroxy-5-carboxylate. L-1-Pyrroline-3-hydroxy-5-carboxylate + NAD+ + 2 H2O <=> L-erythro-4-Hydroxyglutamate + NADH + H+ (R04444, EC 1.2.1.88). Catalysed by RHH-type transcriptional regulator, proline utilization regulon repressor / proline dehydrogenase / delta 1-pyrroline-5-carboxylate dehydrogenase: putA.
  L-erythro-4-Hydroxyglutamate <=> L-1-Pyrroline-3-hydroxy-5-carboxylate. L-1-Pyrroline-3-hydroxy-5-carboxylate + NADP+ + 2 H2O <=> L-erythro-4-Hydroxyglutamate + NADPH + H+ (R04445, EC 1.2.1.88). Catalysed by RHH-type transcriptional regulator, proline utilization regulon repressor / proline dehydrogenase / delta 1-pyrroline-5-carboxylate dehydrogenase: putA.
  L-erythro-4-Hydroxyglutamate <=> L-4-Hydroxyglutamate semialdehyde. L-erythro-4-Hydroxyglutamate + NADH + H+ <=> L-4-Hydroxyglutamate semialdehyde + NAD+ + H2O (R05051, EC 1.2.1.88). Catalysed by RHH-type transcriptional regulator, proline utilization regulon repressor / proline dehydrogenase / delta 1-pyrroline-5-carboxylate dehydrogenase: putA.
  Glyoxylate <=> Glycolate. Glycolate + Acceptor <=> Glyoxylate + Reduced acceptor (R00476, EC 1.1.99.14). Catalysed by glycolate dehydrogenase FAD-linked subunit: P0M04_04080, P0M04_05855; glycolate dehydrogenase FAD-binding subunit: glcE; glycolate dehydrogenase iron-sulfur subunit: glcF.
  Hydroxypyruvate <=> 2-Hydroxy-3-oxopropanoate (R01394, EC 5.3.1.22). Catalysed by hydroxypyruvate isomerase: hyi (P0M04_23050), hyi (P0M04_32070).
  Glycine <=> L-2-Amino-3-oxobutanoic acid. Acetyl-CoA + Glycine <=> CoA + L-2-Amino-3-oxobutanoic acid (R00371, EC 2.3.1.29). Catalysed by glycine C-acetyltransferase: P0M04_27135.
  Glycine <=> L-Threonine. L-Threonine <=> Glycine + Acetaldehyde (R00751, EC 4.1.2.48). Catalysed by threonine aldolase: ltaE (P0M04_17900).
  Pyruvate <=> (S)-Lactate. (S)-Lactate + 2 Ferricytochrome c <=> Pyruvate + 2 Ferrocytochrome c + 2 H+ (R00196, EC 1.1.2.3). Catalysed by L-lactate dehydrogenase (cytochrome): lldD (P0M04_29915).
  Acetate <=> Acetyl adenylate. ATP + Acetate <=> Diphosphate + Acetyl adenylate (R00316, EC 6.2.1.1). Catalysed by acetyl-CoA synthetase: acs, P0M04_20430.
  Acetyl adenylate <=> Acetyl-CoA. Acetyl adenylate + CoA <=> AMP + Acetyl-CoA (R00236, EC 6.2.1.1). Catalysed by acetyl-CoA synthetase: acs, P0M04_20430.
  Acetaldehyde <=> Acetate. Acetaldehyde + NAD+ + H2O <=> Acetate + NADH + H+ (R00710, EC 1.2.1.3). Catalysed by aldehyde dehydrogenase (NAD+): P0M04_03010, P0M04_04865, P0M04_16280, P0M04_19445.
  Acetaldehyde <=> Acetate. Acetaldehyde + NADP+ + H2O <=> Acetate + NADPH + H+ (R00711, EC 1.2.1.-). Catalysed by aldehyde dehydrogenase: P0M04_04960.
  Pyruvate <=> (R)-Lactate. (R)-Lactate + 2 Ferricytochrome c <=> Pyruvate + 2 Ferrocytochrome c + 2 H+ (R00197, EC 1.1.2.4). Catalysed by D-lactate dehydrogenase (cytochrome): P0M04_06145.
  Pyruvate <=> Acetyl-CoA. Pyruvate + CoA + NAD+ <=> Acetyl-CoA + CO2 + NADH + H+ (R00209, EC 1.2.1.104). Catalysed by pyruvate dehydrogenase E1 component: aceE (P0M04_14265); dihydrolipoyl dehydrogenase: P0M04_09975, lpdA; pyruvate dehydrogenase E2 component (dihydrolipoyllysine-residue acetyltransferase): aceF (P0M04_14270).
  Pyruvate <=> (R)-Lactate. (R)-Lactate + NAD+ <=> Pyruvate + NADH + H+ (R00704, EC 1.1.1.28). Catalysed by D-lactate dehydrogenase: P0M04_31625.
  Pyruvate <=> L-Cysteine. L-Cysteine + H2O <=> Hydrogen sulfide + Pyruvate + Ammonia (R00782, EC 4.4.1.1, 4.4.1.13). Catalysed by cystathionine gamma-lyase: P0M04_00190; cysteine-S-conjugate beta-lyase: P0M04_27940.
  L-Cystine <=> Thiocysteine. L-Cystine + H2O <=> Pyruvate + Ammonia + Thiocysteine (R02408, EC 4.4.1.1, 4.4.1.13). Catalysed by cystathionine gamma-lyase: P0M04_00190; cysteine-S-conjugate beta-lyase: P0M04_27940.
  L-Cysteate <=> 3-Sulfopyruvate. L-Cysteate + 2-Oxoglutarate <=> 3-Sulfopyruvate + L-Glutamate (R02433, EC 2.6.1.1). Catalysed by aspartate aminotransferase: P0M04_20595.
  D-Alanine <=> D-Alanyl-D-alanine. ATP + 2 D-Alanine <=> ADP + Orthophosphate + D-Alanyl-D-alanine (R01150, EC 6.3.2.4). Catalysed by D-alanine-D-alanine ligase: P0M04_03375.
  Pyruvate <=> Mercaptopyruvate. Mercaptopyruvate + Thioredoxin <=> Hydrogen sulfide + Pyruvate + Thioredoxin disulfide (R03105, EC 2.8.1.2). Catalysed by thiosulfate/3-mercaptopyruvate sulfurtransferase: P0M04_04130.
  L-Cysteine <=> D-Cysteine (R00903, EC 5.1.1.10). Catalysed by amino-acid racemase: P0M04_20540.
  Pyruvate <=> Acetate. Pyruvate + Ubiquinone + H2O <=> Acetate + Ubiquinol + CO2 (R03145, EC 1.2.5.1). Catalysed by pyruvate dehydrogenase (quinone): P0M04_29410.
  3-Sulfinylpyruvate <=> 3-Sulfino-L-alanine. 3-Sulfino-L-alanine + 2-Oxoglutarate <=> 3-Sulfinylpyruvate + L-Glutamate (R02619, EC 2.6.1.1). Catalysed by aspartate aminotransferase: P0M04_20595.
  L-Cysteine + [Enzyme]-cysteine <=> [Enzyme]-S-sulfanylcysteine. [Enzyme]-cysteine + L-Cysteine <=> [Enzyme]-S-sulfanylcysteine + L-Alanine (R07460, EC 2.8.1.7). Catalysed by cysteine desulfurase: P0M04_07390, P0M04_17860.
  Mercaptopyruvate <=> L-Cysteine. L-Cysteine + 2-Oxoglutarate <=> Mercaptopyruvate + Glutamate (R00896, EC 2.6.1.1). Catalysed by aspartate aminotransferase: P0M04_20595.
  Phosphoenolpyruvate <=> Pyruvate. Nucleoside triphosphate + Pyruvate <=> NDP + Phosphoenolpyruvate (R02320, EC 2.7.1.40). Catalysed by pyruvate kinase: pyk.
  Oxaloacetate <=> L-Aspartate. L-Aspartate + H2O + Oxygen <=> Oxaloacetate + Ammonia + Hydrogen peroxide (R00357, EC 1.4.3.16). Catalysed by L-aspartate oxidase: nadB.
  Glyoxylate <=> Glycolate. Glycolate + NAD+ <=> Glyoxylate + NADH + H+ (R00717, EC 1.1.1.29). Catalysed by glycerate dehydrogenase: P0M04_28530.
  2-Oxoglutarate <=> Succinyl-CoA. 2-Oxoglutarate + CoA + NAD+ <=> Succinyl-CoA + CO2 + NADH + H+ (R08549, EC 1.2.1.105). Catalysed by 2-oxoglutarate dehydrogenase E1 component: P0M04_17390; dihydrolipoyl dehydrogenase: P0M04_09975, lpdA; 2-oxoglutarate dehydrogenase E2 component (dihydrolipoamide succinyltransferase): odhB.
  L-Glutamine <=> D-Glutamine (R00579, EC 5.1.1.10). Catalysed by amino-acid racemase: P0M04_20540.
  Succinate semialdehyde <=> 2,4-Dihydroxyhept-2-enedioate. Succinate semialdehyde + Pyruvate <=> 2,4-Dihydroxyhept-2-enedioate (R01647, EC 4.1.2.52). Catalysed by 4-hydroxy-2-oxoheptanedioate aldolase: P0M04_30125, P0M04_30325.
  2-Hydroxy-6-oxoocta-2,4,7-trienoate <=> 3-Vinylcatechol. 3-Vinylcatechol + Oxygen <=> 2-Hydroxy-6-oxoocta-2,4,7-trienoate (R05404, EC 1.13.11.2). Catalysed by catechol 2,3-dioxygenase: P0M04_30650.
  2-Methylpropanoyl-CoA <=> 2-Methylprop-2-enoyl-CoA. 2-Methylpropanoyl-CoA + Acceptor <=> 2-Methylprop-2-enoyl-CoA + Reduced acceptor (R02661, EC 1.3.8.1, 1.3.8.7). Catalysed by butyryl-CoA dehydrogenase: P0M04_09685; acyl-CoA dehydrogenase: P0M04_27430.
  (S)-Methylmalonate semialdehyde <=> Propanoyl-CoA. (S)-Methylmalonate semialdehyde + CoA + NAD+ <=> Propanoyl-CoA + CO2 + NADH + H+ (R00935, EC 1.2.1.27). Catalysed by malonate-semialdehyde dehydrogenase (acetylating) / methylmalonate-semialdehyde dehydrogenase: P0M04_02935.
  (S)-Methylmalonate semialdehyde <=> Methylmalonate. (S)-Methylmalonate semialdehyde + NAD+ + H2O <=> Methylmalonate + NADH + H+ (R03869, EC 1.2.1.3). Catalysed by aldehyde dehydrogenase (NAD+): P0M04_03010, P0M04_04865, P0M04_16280, P0M04_19445.
  (S)-Methylmalonate semialdehyde <=> L-3-Aminoisobutanoate. L-Alanine + (S)-Methylmalonate semialdehyde <=> Pyruvate + L-3-Aminoisobutanoate (R04187, EC 2.6.1.18). Catalysed by beta-alanine--pyruvate transaminase: P0M04_02940.
  2-Methylpropanoyl-CoA <=> [Dihydrolipoyllysine-residue (2-methylpropanoyl)transferase] S-(2-methylpropanoyl)dihydrolipoyllysine. 2-Methylpropanoyl-CoA + Enzyme N6-(dihydrolipoyl)lysine <=> CoA + [Dihydrolipoyllysine-residue (2-methylpropanoyl)transferase] S-(2-methylpropanoyl)dihydrolipoyllysine (R02662, EC 2.3.1.168). Catalysed by 2-oxoisovalerate dehydrogenase E2 component (dihydrolipoyl transacylase): P0M04_25720.
  (9Z,12Z,15Z)-Octadecatrienoic acid <=> Phosphatidylcholine. Phosphatidylcholine + H2O <=> 1-Acyl-sn-glycero-3-phosphocholine + (9Z,12Z,15Z)-Octadecatrienoic acid (R07859, EC 3.1.1.4). Catalysed by phospholipase A1/A2: P0M04_15005.
  (9Z,12Z,15Z)-Octadecatrienoic acid <=> Phosphatidylcholine. Phosphatidylcholine + H2O <=> 2-Acyl-sn-glycero-3-phosphocholine + (9Z,12Z,15Z)-Octadecatrienoic acid (R07860, EC 3.1.1.32). Catalysed by phospholipase A1/A2: P0M04_15005.
  D-Phenylalanine <=> Phenylpyruvate. D-Phenylalanine + H2O + Quinone <=> Phenylpyruvate + Ammonia + Hydroquinone (R01374, EC 1.4.5.1). Catalysed by D-amino-acid dehydrogenase: P0M04_09535, P0M04_24700, P0M04_28670.
  Phenylpyruvate <=> 2-Hydroxyphenylacetate. Phenylpyruvate + Oxygen <=> 2-Hydroxyphenylacetate + CO2 (R01372, EC 1.13.11.27). Catalysed by 4-hydroxyphenylpyruvate dioxygenase: hppD.
  2-Phenylacetamide <=> Phenylacetic acid. 2-Phenylacetamide + H2O <=> Phenylacetic acid + Ammonia (R02540, EC 3.5.1.4). Catalysed by amidase: P0M04_19005, P0M04_32325.
  Benzene-1,2,4-triol <=> 2-Maleylacetate. Benzene-1,2,4-triol + Oxygen <=> 2-Maleylacetate (R03891, EC 1.13.11.37). Catalysed by hydroxyquinol 1,2-dioxygenase: P0M04_19420.
  Benzene-1,2,4-triol <=> 3-Hydroxy-cis,cis-muconate. Benzene-1,2,4-triol + Oxygen <=> 3-Hydroxy-cis,cis-muconate (R04061, EC 1.13.11.37). Catalysed by hydroxyquinol 1,2-dioxygenase: P0M04_19420.
  3-Fumarylpyruvate <=> Fumarate + Pyruvate. 3-Fumarylpyruvate + H2O <=> Fumarate + Pyruvate (R01085, EC 3.7.1.20). Catalysed by fumarylpyruvate hydrolase: P0M04_01425.
  L-Phenylalanine <=> Phenethylamine. L-Phenylalanine <=> Phenethylamine + CO2 (R00699, EC 4.1.1.28). Catalysed by aromatic-L-amino-acid/L-tryptophan decarboxylase: P0M04_19200.
  Mandelonitrile <=> Prunasin. Prunasin + H2O <=> Mandelonitrile + D-Glucose (R02558, EC 3.2.1.21). Catalysed by beta-glucosidase: P0M04_04360, P0M04_07685, P0M04_15800, P0M04_20975, P0M04_21025, P0M04_22505, P0M04_23460, P0M04_23535, P0M04_24330, P0M04_24810, P0M04_25530, P0M04_29765, P0M04_31905; beta-glucosidase: P0M04_23520, P0M04_23865, P0M04_25525, P0M04_29140.
  Prunasin <=> Amygdalin. Prunasin + D-Glucose <=> Amygdalin + H2O (R02985, EC 3.2.1.21). Catalysed by beta-glucosidase: P0M04_04360, P0M04_07685, P0M04_15800, P0M04_20975, P0M04_21025, P0M04_22505, P0M04_23460, P0M04_23535, P0M04_24330, P0M04_24810, P0M04_25530, P0M04_29765, P0M04_31905; beta-glucosidase: P0M04_23520, P0M04_23865, P0M04_25525, P0M04_29140.
  Quercetin <=> Isoquercitrin. Isoquercitrin + H2O <=> Quercetin + beta-D-Glucose (R13065, EC 3.2.1.21). Catalysed by beta-glucosidase: P0M04_04360, P0M04_07685, P0M04_15800, P0M04_20975, P0M04_21025, P0M04_22505, P0M04_23460, P0M04_23535, P0M04_24330, P0M04_24810, P0M04_25530, P0M04_29765, P0M04_31905; beta-glucosidase: P0M04_23520, P0M04_23865, P0M04_25525, P0M04_29140.
  Feruloyl-CoA <=> 4-Hydroxy-3-methoxyphenyl-beta-hydroxypropanoyl-CoA. Feruloyl-CoA + H2O <=> 4-Hydroxy-3-methoxyphenyl-beta-hydroxypropanoyl-CoA (R05772, EC 4.1.2.61). Catalysed by feruloyl-CoA hydratase/lyase: P0M04_23770.
  4-Hydroxy-3-methoxyphenyl-beta-hydroxypropanoyl-CoA <=> 4-Hydroxy-3-methoxy-benzaldehyde. 4-Hydroxy-3-methoxyphenyl-beta-hydroxypropanoyl-CoA <=> 4-Hydroxy-3-methoxy-benzaldehyde + Acetyl-CoA (R05773, EC 4.1.2.61). Catalysed by feruloyl-CoA hydratase/lyase: P0M04_23770.
  4-Hydroxy-3-methoxy-benzaldehyde <=> Vanillate. 4-Hydroxy-3-methoxy-benzaldehyde + NAD+ + H2O <=> Vanillate + NADH + H+ (R05699, EC 1.2.1.67). Catalysed by vanillin dehydrogenase: P0M04_23775.
  Ferulate <=> Feruloyl-CoA. Ferulate + CoA + ATP <=> Feruloyl-CoA + Products of ATP breakdown (R05744, EC 6.2.1.34). Catalysed by trans-feruloyl-CoA synthase: P0M04_23780.
  Itaconate <=> Itaconyl-CoA. ATP + Itaconate + CoA <=> ADP + Orthophosphate + Itaconyl-CoA (R02404, EC 6.2.1.5). Catalysed by succinyl-CoA synthetase alpha subunit: sucD; succinyl-CoA synthetase beta subunit: sucC.
  Glycerone phosphate <=> Methylglyoxal. Glycerone phosphate <=> Methylglyoxal + Orthophosphate (R01016, EC 4.2.3.3). Catalysed by methylglyoxal synthase: P0M04_13730.
  D-Fructose 6-phosphate <=> D-Fructose 1,6-bisphosphate. Diphosphate + D-Fructose 6-phosphate <=> Orthophosphate + D-Fructose 1,6-bisphosphate (R00764, EC 2.7.1.90). Catalysed by ATP-dependent phosphofructokinase / diphosphate-dependent phosphofructokinase: P0M04_19295.
  GTP <=> Guanosine 3'-diphosphate 5'-triphosphate. ATP + GTP <=> AMP + Guanosine 3'-diphosphate 5'-triphosphate (R00429, EC 2.7.6.5). Catalysed by GTP pyrophosphokinase: P0M04_21500; GTP diphosphokinase / guanosine-3',5'-bis(diphosphate) 3'-diphosphatase: P0M04_15395.
  Guanosine 3'-diphosphate 5'-triphosphate <=> Guanosine 3',5'-bis(diphosphate). Guanosine 3'-diphosphate 5'-triphosphate + H2O <=> Guanosine 3',5'-bis(diphosphate) + Orthophosphate (R03409, EC 3.6.1.11, 3.6.1.40). Catalysed by exopolyphosphatase / guanosine-5'-triphosphate,3'-diphosphate pyrophosphatase: P0M04_29115, P0M04_31460.
  Guanosine 3',5'-bis(diphosphate) <=> GDP. Guanosine 3',5'-bis(diphosphate) + H2O <=> GDP + Diphosphate (R00336, EC 3.1.7.2). Catalysed by GTP diphosphokinase / guanosine-3',5'-bis(diphosphate) 3'-diphosphatase: P0M04_15395.
  GDP <=> GTP. GTP + Pyruvate <=> GDP + Phosphoenolpyruvate (R00430, EC 2.7.1.40). Catalysed by pyruvate kinase: pyk.
  GTP <=> 3',5'-Cyclic GMP. GTP <=> 3',5'-Cyclic GMP + Diphosphate (R00434, EC 4.6.1.1). Catalysed by adenylate cyclase: P0M04_13510, P0M04_16800.
  Guanine <=> GMP. GMP + Diphosphate <=> Guanine + 5-Phospho-alpha-D-ribose 1-diphosphate (R01229, EC 2.4.2.8). Catalysed by hypoxanthine phosphoribosyltransferase: P0M04_08755.
  Xanthine <=> Xanthosine 5'-phosphate. Xanthosine 5'-phosphate + Diphosphate <=> Xanthine + 5-Phospho-alpha-D-ribose 1-diphosphate (R02142, EC 2.4.2.8). Catalysed by hypoxanthine phosphoribosyltransferase: P0M04_08755.
  Xanthosine 5'-phosphate <=> Xanthosine. Xanthosine 5'-phosphate + H2O <=> Xanthosine + Orthophosphate (R02719, EC 3.1.3.5). Catalysed by 5'-nucleotidase: P0M04_03135, P0M04_32575; 5'/3'-nucleotidase: surE.
  Xanthosine <=> Xanthine. Xanthosine + Orthophosphate <=> Xanthine + alpha-D-Ribose 1-phosphate (R02297, EC 2.4.2.1). Catalysed by purine-nucleoside phosphorylase: xapA.
  dGTP <=> dGMP. dGTP + H2O <=> dGMP + Diphosphate (R01855, EC 3.6.1.-). Catalysed by XTP/dITP diphosphohydrolase: rdgB (P0M04_15455).
  dGTP <=> Deoxyguanosine. dGTP + H2O <=> Deoxyguanosine + Triphosphate (R01856, EC 3.1.5.1). Catalysed by dGTPase: P0M04_06875, P0M04_17800.
  Deoxyguanosine <=> dGMP. dGMP + H2O <=> Deoxyguanosine + Orthophosphate (R01968, EC 3.1.3.5, 3.1.3.89). Catalysed by 5'-nucleotidase: P0M04_03135, P0M04_32575; 5'/3'-nucleotidase: surE; 5'-nucleotidase: P0M04_20730.
  Deoxyguanosine <=> Guanine. Deoxyguanosine + Orthophosphate <=> Guanine + 2-Deoxy-D-ribose 1-phosphate (R01969, EC 2.4.2.1). Catalysed by purine-nucleoside phosphorylase: xapA.
  Dihydrofolate <=> Folate. Dihydrofolate + NAD+ <=> Folate + NADH + H+ (R02235, EC 1.5.1.3). Catalysed by dihydrofolate reductase: P0M04_27610.
  Folate <=> Tetrahydrofolate. Tetrahydrofolate + 2 NAD+ <=> Folate + 2 NADH + 2 H+ (R00937, EC 1.5.1.3). Catalysed by dihydrofolate reductase: P0M04_27610.
  Tetrahydrofolate <=> 10-Formyltetrahydrofolate. 10-Formyltetrahydrofolate + H2O <=> Formate + Tetrahydrofolate (R00944, EC 3.5.1.10). Catalysed by formyltetrahydrofolate deformylase: purU (P0M04_31940).
  Folinic acid <=> 5,10-Methenyltetrahydrofolate. ATP + Folinic acid + H+ <=> ADP + Orthophosphate + 5,10-Methenyltetrahydrofolate (R02301, EC 6.3.3.2). Catalysed by 5-formyltetrahydrofolate cyclo-ligase: P0M04_07770.
  Tetrahydrofolate <=> 10-Formyltetrahydrofolate. L-Methionyl-tRNA + 10-Formyltetrahydrofolate <=> Tetrahydrofolate + N-Formylmethionyl-tRNA (R03940, EC 2.1.2.9). Catalysed by methionyl-tRNA formyltransferase: fmt (P0M04_04465), P0M04_16840.
  Tetrahydrofolate <=> 5,10-Methenyltetrahydrofolate. 5'-Phosphoribosylglycinamide + 5,10-Methenyltetrahydrofolate + H2O <=> 5'-Phosphoribosyl-N-formylglycinamide + Tetrahydrofolate (R04326, EC 2.1.2.2). Catalysed by phosphoribosylglycinamide formyltransferase 1: purN.
  Folate <=> Tetrahydrofolate. Tetrahydrofolate + 2 NADP+ <=> Folate + 2 NADPH + 2 H+ (R00940, EC 1.5.1.3). Catalysed by dihydrofolate reductase: P0M04_27610.
  Dihydrofolate <=> Folate. Dihydrofolate + NADP+ <=> Folate + NADPH + H+ (R02236, EC 1.5.1.3). Catalysed by dihydrofolate reductase: P0M04_27610.
  L-Methionine <=> Methanethiol. O-Acetyl-L-homoserine + Methanethiol <=> L-Methionine + Acetate (R00651, EC 2.5.1.49). Catalysed by O-acetylhomoserine (thiol)-lyase: P0M04_01970, P0M04_16715, P0M04_27540.
  Methanethiol <=> Hydrogen sulfide. Methanethiol + Oxygen + H2O <=> Hydrogen sulfide + Formaldehyde + Hydrogen peroxide (R01851, EC 1.8.3.4). Catalysed by methanethiol oxidase: P0M04_26920.
  Thiosulfate <=> Sulfite. Thiosulfate + Cyanide ion <=> Sulfite + Thiocyanate (R01931, EC 2.8.1.1). Catalysed by thiosulfate/3-mercaptopyruvate sulfurtransferase: P0M04_04130.
  P1,P4-Bis(5'-adenosyl)tetraphosphate <=> ADP. P1,P4-Bis(5'-adenosyl)tetraphosphate + H2O <=> 2 ADP (R00125, EC 3.6.1.41). Catalysed by bis(5'-nucleosyl)-tetraphosphatase (symmetrical): P0M04_12975.
  AMP <=> Adenine. AMP + H2O <=> Adenine + D-Ribose 5-phosphate (R00182, EC 3.2.2.4). Catalysed by pyrimidine/purine-5'-nucleotide nucleosidase: ppnN (P0M04_27775).
  AMP <=> Adenosine. ATP + Adenosine <=> ADP + AMP (R00185, EC 2.7.1.20). Catalysed by adenosine kinase: P0M04_12790.
  Adenosine <=> Adenine. Adenosine + Orthophosphate <=> Adenine + alpha-D-Ribose 1-phosphate (R01561, EC 2.4.2.1). Catalysed by purine-nucleoside phosphorylase: xapA; purine-nucleoside/S-methyl-5'-thioadenosine phosphorylase / adenosine deaminase: pgeF.
  AMP <=> Adenine. AMP + Diphosphate <=> Adenine + 5-Phospho-alpha-D-ribose 1-diphosphate (R00190, EC 2.4.2.7). Catalysed by adenine phosphoribosyltransferase: P0M04_14735.
  ATP <=> 3',5'-Cyclic AMP. ATP <=> 3',5'-Cyclic AMP + Diphosphate (R00089, EC 4.6.1.1). Catalysed by adenylate cyclase: P0M04_13510, P0M04_16800.
  dATP <=> dADP. dATP + Pyruvate <=> dADP + Phosphoenolpyruvate (R01138, EC 2.7.1.40). Catalysed by pyruvate kinase: pyk.
  dADP <=> dAMP. ATP + dAMP <=> ADP + dADP (R01547, EC 2.7.4.3). Catalysed by adenylate kinase: adk.
  dAMP <=> Deoxyadenosine. dAMP + H2O <=> Deoxyadenosine + Orthophosphate (R02088, EC 3.1.3.5, 3.1.3.89). Catalysed by 5'-nucleotidase: P0M04_03135, P0M04_32575; 5'/3'-nucleotidase: surE; 5'-nucleotidase: P0M04_20730.
  Deoxyadenosine <=> Deoxyinosine. Deoxyadenosine + H2O <=> Deoxyinosine + Ammonia (R02556, EC 3.5.4.4). Catalysed by adenosine deaminase: P0M04_03145.
  Deoxyadenosine <=> Adenine. Deoxyadenosine + Orthophosphate <=> Adenine + 2-Deoxy-D-ribose 1-phosphate (R02557, EC 2.4.2.1). Catalysed by purine-nucleoside phosphorylase: xapA.
  Methanesulfonic acid <=> Sulfite. Methanesulfonic acid + Reduced FMN + Oxygen <=> FMN + Sulfite + H2O + Formaldehyde (R10206, EC 1.14.14.34, 1.14.14.5). Catalysed by FMN reductase: ssuE (P0M04_06490), P0M04_23465; alkanesulfonate monooxygenase: ssuD (P0M04_06480).
  L-Methionine <=> L-Methionine S-oxide. L-Methionine + Thioredoxin disulfide + H2O <=> L-Methionine S-oxide + Thioredoxin (R02025, EC 1.8.4.14). Catalysed by L-methionine (R)-S-oxide reductase: P0M04_15580.
  Cob(I)yrinate a,c diamide <=> Adenosyl cobyrinate a,c diamide. Cob(I)yrinate a,c diamide + ATP <=> Adenosyl cobyrinate a,c diamide + Triphosphate (R05220, EC 2.5.1.17). Catalysed by cob(I)alamin adenosyltransferase: P0M04_04085; cob(I)alamin adenosyltransferase: cobO.
  1-(5'-Phosphoribosyl)-5-amino-4-imidazolecarboxamide <=> 5-Amino-4-imidazolecarboxyamide. 1-(5'-Phosphoribosyl)-5-amino-4-imidazolecarboxamide + Diphosphate <=> 5-Amino-4-imidazolecarboxyamide + 5-Phospho-alpha-D-ribose 1-diphosphate (R04378, EC 2.4.2.7). Catalysed by adenine phosphoribosyltransferase: P0M04_14735.
  Hypoxanthine <=> Adenine. Adenine + H2O <=> Hypoxanthine + Ammonia (R01244, EC 3.5.4.2). Catalysed by adenine deaminase: P0M04_14930.
  Hypoxanthine <=> Deoxyinosine. Deoxyinosine + Orthophosphate <=> Hypoxanthine + 2-Deoxy-D-ribose 1-phosphate (R02748, EC 2.4.2.1). Catalysed by purine-nucleoside phosphorylase: xapA.
  IMP <=> Hypoxanthine. IMP + Diphosphate <=> Hypoxanthine + 5-Phospho-alpha-D-ribose 1-diphosphate (R01132, EC 2.4.2.8). Catalysed by hypoxanthine phosphoribosyltransferase: P0M04_08755.
  Dimethylallyl diphosphate <=> tRNA containing 6-isopentenyladenosine. Dimethylallyl diphosphate + tRNA adenine <=> Diphosphate + tRNA containing 6-isopentenyladenosine (R01122, EC 2.5.1.75). Catalysed by tRNA dimethylallyltransferase: miaA (P0M04_13175).
  3-Methyl-2-oxobutanoic acid <=> L-Valine. L-Valine + Pyruvate <=> 3-Methyl-2-oxobutanoic acid + L-Alanine (R01215, EC 2.6.1.66). Catalysed by alanine-synthesizing transaminase: P0M04_16870.

This pathway is Metabolic pathways - Telluria mixta.
KEGG pathway tmj01100
